KBase model GCF_000019285.1: Reactions with no subsystem (part 1 of 2)
Organism: Francisella philomiragia subsp. philomiragia ATCC 25017
221 reactions and 170 genes.

reaction | equation | compartment | EC | gene rule | PMID
rxn05250_c0: FACOAL160(ISO) | ATP + CoA + fa6 -> PPi + AMP + fa6coa | cytosol | 6.2.1.3 | FPHI_RS07350 and FPHI_RS06425 | -
rxn10219_c0: isohexadecanoyl-1-acylglycerol-3-phosphate O-acyltransferase | fa6coa + 1-isohexadecanoyl-sn-glycerol 3-phosphate -> CoA + H+ + 1,2-diisohexadecanoyl-sn-glycerol 3-phosphate | cytosol | 2.3.1.51 | FPHI_RS03425 | -
rxn10225_c0: isohexadecanoyl-phosphatidate cytidylyltransferase | CTP + 1,2-diisohexadecanoyl-sn-glycerol 3-phosphate <-> PPi + H+ + CDP-1,2-diisohexadecanoylglycerol | cytosol | 2.7.7.41 | FPHI_RS03040 | -
rxn10231_c0: isohexadecanoyl-CDPdiacylglycerol-serine O-phosphatidyltransferase | L-Serine + CDP-1,2-diisohexadecanoylglycerol -> CMP + 2 H+ + Diisohexadecanoylphosphatidylserine | cytosol | 2.7.8.8 | FPHI_RS02410 | -
rxn10237_c0: isohexadecanoyl-phosphatidylserine decarboxylase | 2 H+ + Diisohexadecanoylphosphatidylserine <-> CO2 + Diisohexadecanoylphosphatidylethanolamine | cytosol | 4.1.1.65 | FPHI_RS01845 | -
rxn10264_c0: isohexadecanoyl-CDPdiacylglycerol:sn-glycerol-3-phosphate 3-phosphatidyltransferase | Glycerol-3-phosphate + CDP-1,2-diisohexadecanoylglycerol <-> CMP + Diisohexadecanoylphosphatidylglycerophosphate | cytosol | 2.7.8.5 | FPHI_RS03030 and FPHI_RS05790 | -
rxn10270_c0: isohexadecanoyl-Phosphatidylglycerophosphate phosphohydrolase | H2O + Diisohexadecanoylphosphatidylglycerophosphate -> Phosphate + H+ + Diisohexadecanoylphosphatidylglycerol | cytosol | 3.1.3.27 | FPHI_RS02145 | -
rxn10342_c0: isohexadecanoyl-cardiolipin synthase | 2 Diisohexadecanoylphosphatidylglycerol <-> Glycerol + Isohexadecanoylcardiolipin (B. subtilis) | cytosol | - | FPHI_RS08995 and FPHI_RS08990 | -
rxn10336_c0: stearoyl-cardiolipin synthase | 2 Phosphatidylglycerol dioctadecanoyl <-> Glycerol + Stearoylcardiolipin (B. subtilis) | cytosol | - | FPHI_RS08995 and FPHI_RS08990 | -
rxn10337_c0: isoheptadecanoyl-cardiolipin synthase | 2 Diisoheptadecanoylphosphatidylglycerol <-> Glycerol + Isoheptadecanoylcardiolipin (B. subtilis) | cytosol | - | FPHI_RS08995 and FPHI_RS08990 | -
rxn10338_c0: anteisoheptadecanoyl-cardiolipin synthase | 2 Dianteisoheptadecanoylphosphatidylglycerol <-> Glycerol + Anteisoheptadecanoylcardiolipin (B. subtilis) | cytosol | - | FPHI_RS08995 and FPHI_RS08990 | -
rxn10335_c0: myristoyl-cardiolipin synthase | 2 Phosphatidylglycerol ditetradecanoyl <-> Glycerol + Myristoylcardiolipin (B. subtilis) | cytosol | - | FPHI_RS08995 and FPHI_RS08990 | -
rxn10340_c0: isopentadecanoyl-cardiolipin synthase | 2 Diisopentadecanoylphosphatidylglycerol <-> Glycerol + Isopentadecanoylcardiolipin (B. subtilis) | cytosol | - | FPHI_RS08995 and FPHI_RS08990 | -
rxn10334_c0: palmitoyl-cardiolipin synthase | 2 Phosphatidylglycerol dihexadecanoyl <-> Glycerol + Palmitoylcardiolipin (B. subtilis) | cytosol | - | FPHI_RS08995 and FPHI_RS08990 | -
rxn10339_c0: isotetradecanoyl-cardiolipin synthase | 2 Diisotetradecanoylphosphatidylglycerol <-> Glycerol + Isotetradecanoylcardiolipin (B. subtilis) | cytosol | - | FPHI_RS08995 and FPHI_RS08990 | -
rxn10341_c0: anteisopentadecanoyl-cardiolipin synthase | 2 Dianteisopentadecanoylphosphatidylglycerol <-> Glycerol + Anteisopentadecanoylcardiolipin (B. subtilis) | cytosol | - | FPHI_RS08995 and FPHI_RS08990 | -
bio1_biomass: GramNegativeBiomass auto biomass | 35.5403 H2O + 40.1102 ATP + 0.00309647 NAD + 0.00309647 NADP + 0.00309647 CoA + 0.00309647 FAD + 0.00309647 Pyridoxal phosphate + 0.00309647 S-Adenosyl-L-methionine + 0.219088 L-Glutamate + 0.00309647 Heme + 0.00309647 Mn2+ + 0.50987 Glycine + 0.00309647 Zn2+ + 0.427934 L-Alanine + 0.135407 GTP + 0.285438 L-Lysine + 0.200831 L-Aspartate + 0.00309647 GSH + 0.00309647 Sulfate + 0.246697 L-Arginine + 0.0841036 CTP + 0.219088 L-Glutamine + 0.179456 L-Serine + 0.00309647 TPP + 0.00309647 Cu2+ + 0.127801 L-Methionine + 0.0908319 UTP + 0.00309647 Ca2+ + 0.0472019 L-Tryptophan + 0.154519 L-Phenylalanine + 0.120677 L-Tyrosine + 0.0761465 L-Cysteine + 0.00309647 Tetrahydrofolate + 0.00309647 Cl- + 0.375389 L-Leucine + 0.0215998 dATP + 0.00309647 Putrescine + 0.0792636 L-Histidine + 0.184355 L-Proline + 0.200831 L-Asparagine + 0.00309647 Co2+ + 0.352233 L-Valine + 0.211073 L-Threonine + 0.00309647 Calomide + 0.00309647 10-Formyltetrahydrofolate + 0.00309647 K+ + 0.00309647 Riboflavin + 0.0104474 dGTP + 0.00309647 Mg + 0.00309647 Spermidine + 0.241799 L-Isoleucine + 0.00309647 5-Methyltetrahydrofolate + 0.0104474 dCTP + 0.0215998 TTP + 0.00309647 Siroheme + 0.0250106 Bactoprenyl diphosphate + 0.00309647 Fe2+ + 0.00309647 fe3 + 0.00309647 ACP + 0.00309647 2-Demethylmenaquinone 8 + 0.0250106 core oligosaccharide lipid A + 0.00309647 Menaquinone 8 + 0.010648 phosphatidylethanolamine dioctadecanoyl + 0.010648 Phosphatidylglycerol dioctadecanoyl + 0.00309647 Ubiquinone-8 + 0.0250106 Peptidoglycan polymer (n subunits) + 0.010648 Diisoheptadecanoylphosphatidylethanolamine + 0.010648 Dianteisoheptadecanoylphosphatidylethanolamine + 0.010648 Diisoheptadecanoylphosphatidylglycerol + 0.010648 Dianteisoheptadecanoylphosphatidylglycerol + 0.010648 Stearoylcardiolipin (B. subtilis) + 0.010648 Isoheptadecanoylcardiolipin (B. subtilis) + 0.010648 Anteisoheptadecanoylcardiolipin (B. subtilis) + Protein biosynthesis + DNA replication + RNA transcription -> 40 ADP + 39.9969 Phosphate + 0.484612 PPi + 40 H+ + 0.00309647 Dimethylbenzimidazole + 0.00309647 Cobinamide + Biomass + 0.00309647 apo-ACP + 0.0250106 Peptidoglycan polymer (n-1 subunits) | cytosol | - | - | -
rxn10195_c0: Teichoic acid (glucose substituted) export | Prenol-45n teichoic acid-glucose substituted + Peptidoglycan polymer (n-1 subunits) <-> H+ + Undecaprenylphosphate + glycerol teichoic acid (n=45), linked, glucose substituted | cytosol | 3.6.3.40 | FPHI_RS06500 | -
rxn10194_c0: Teichoic acid (unsubstituted) export | Prenol-45n teichoic acid + Peptidoglycan polymer (n-1 subunits) <-> H+ + Undecaprenylphosphate + glycerol teichoic acid (n=45), linked, unsubstituted | cytosol | 3.6.3.40 | FPHI_RS06500 | -
rxn10196_c0: Teichoic acid (D-alanine substituted) export | Prenol-45n teichoic acid-alanine substituted + Peptidoglycan polymer (n-1 subunits) <-> H+ + Undecaprenylphosphate + glycerol teichoic acid (n=45), linked, D-ala substituted | cytosol | 3.6.3.40 | FPHI_RS06500 | -
rxn10199_c0: Peptidoglycan subunit synthesis | Undecaprenyl-diphospho-N-acetylmuramoyl--N-acetylglucosamine-L-ala-D-glu-meso-2-6-diaminopimeloyl-D-ala-D-ala + Peptidoglycan polymer (n-1 subunits) -> Bactoprenyl diphosphate + Peptidoglycan polymer (n subunits) | cytosol | - | - | -
rxn10258_c0: isohexadecanoyl-Diacylglycerol kinase | ATP + 1,2-Diisohexadecanoyl-sn-glycerol <-> ADP + 1,2-diisohexadecanoyl-sn-glycerol 3-phosphate | cytosol | 2.7.1.107 | FPHI_RS03800 | -
rxn10210_c0: isohexadecanoyl-glycerol-3-phosphate O-acyltransferase | Glycerol-3-phosphate + fa6coa -> CoA + 1-isohexadecanoyl-sn-glycerol 3-phosphate | cytosol | 2.3.1.15 | FPHI_RS07020 and FPHI_RS07830 | -
rxn05456_c0: 14-methyl-pentadecanoyl-ACP:[acyl-carrier-protein] transferase | CoA + 2 H+ + 14-methyl-pentadecanoyl-ACP <-> fa6coa + ACP | cytosol | 2.3.1.0 | FPHI_RS07010 | -
rxn05457_c0: [Acyl-carrier-protein] acetyltransferase | CoA + Myristoyl-ACP <-> Myristoyl-CoA + ACP | cytosol | - | FPHI_RS07010 | -
rxn10203_c0: myristoyl-glycerol-3-phosphate O-acyltransferase | Glycerol-3-phosphate + Myristoyl-CoA -> CoA + 1-tetradecanoyl-sn-glycerol 3-phosphate | cytosol | 2.3.1.15 | FPHI_RS07020 and FPHI_RS07830 | -
rxn10212_c0: myristoyl-1-acylglycerol-3-phosphate O-acyltransferase | H+ + Myristoyl-CoA + 1-tetradecanoyl-sn-glycerol 3-phosphate -> CoA + 1,2-ditetradecanoyl-sn-glycerol 3-phosphate | cytosol | 2.3.1.51 | FPHI_RS03425 | -
rxn05459_c0: stearyl-ACP:[acyl-carrier-protein] transferase | CoA + H+ + Octodecanoyl-ACP <-> strcoa + ACP | cytosol | 2.3.1.3 | FPHI_RS07010 | -
rxn10213_c0: stearoyl-1-acylglycerol-3-phosphate O-acyltransferase | H+ + strcoa + 1-octadecanoyl-sn-glycerol 3-phosphate -> CoA + 1,2-dioctadecanoyl-sn-glycerol 3-phosphate | cytosol | 2.3.1.51 | FPHI_RS03425 | -
rxn05453_c0: 13-methyl-tetra-decanoyl-ACP:[acyl-carrier-protein] transferase | CoA + 2 H+ + 13-methyl-tetra-decanoyl-ACP <-> fa3coa + ACP | cytosol | 2.3.1.0 | FPHI_RS07010 | -
rxn10208_c0: isopentadecanoyl-glycerol-3-phosphate O-acyltransferase | Glycerol-3-phosphate + fa3coa -> CoA + 1-isopentadecanoyl-sn-glycerol 3-phosphate | cytosol | 2.3.1.15 | FPHI_RS07020 and FPHI_RS07830 | -
rxn10217_c0: isopentadecanoyl-1-acylglycerol-3-phosphate O-acyltransferase | fa3coa + 1-isopentadecanoyl-sn-glycerol 3-phosphate -> CoA + H+ + 1,2-diisopentadecanoyl-sn-glycerol 3-phosphate | cytosol | 2.3.1.51 | FPHI_RS03425 | -
rxn10256_c0: isopentadecanoyl-Diacylglycerol kinase | ATP + 1,2-Diisopentadecanoyl-sn-glycerol <-> ADP + 1,2-diisopentadecanoyl-sn-glycerol 3-phosphate | cytosol | 2.7.1.107 | FPHI_RS03800 | -
rxn10223_c0: isopentadecanoyl-phosphatidate cytidylyltransferase | CTP + 1,2-diisopentadecanoyl-sn-glycerol 3-phosphate <-> PPi + H+ + CDP-1,2-diisopentadecanoylglycerol | cytosol | 2.7.7.41 | FPHI_RS03040 | -
rxn10262_c0: isopentadecanoyl-CDPdiacylglycerol:sn-glycerol-3-phosphate 3-phosphatidyltransferase | Glycerol-3-phosphate + CDP-1,2-diisopentadecanoylglycerol <-> CMP + Diisopentadecanoylphosphatidylglycerophosphate | cytosol | 2.7.8.5 | FPHI_RS03030 and FPHI_RS05790 | -
rxn10268_c0: isopentadecanoyl-Phosphatidylglycerophosphate phosphohydrolase | H2O + Diisopentadecanoylphosphatidylglycerophosphate -> Phosphate + H+ + Diisopentadecanoylphosphatidylglycerol | cytosol | 3.1.3.27 | FPHI_RS02145 | -
rxn10229_c0: isopentadecanoyl-CDPdiacylglycerol-serine O-phosphatidyltransferase | L-Serine + CDP-1,2-diisopentadecanoylglycerol -> CMP + 2 H+ + Diisopentadecanoylphosphatidylserine | cytosol | 2.7.8.8 | FPHI_RS02410 | -
rxn10235_c0: isopentadecanoyl-phosphatidylserine decarboxylase | 2 H+ + Diisopentadecanoylphosphatidylserine <-> CO2 + Diisopentadecanoylphosphatidylethanolamine | cytosol | 4.1.1.65 | FPHI_RS01845 | -
rxn05358_c0: 2-methylbutanoyl-CoA:[acyl-carrier-protein] transferase | 2-Methylbutyryl-CoA + ACP <-> CoA + H+ + 2-methylbutyryl-ACP | cytosol | 2.3.1.0 | FPHI_RS07010 | -
rxn05359_c0: 4-methyl-3-oxo-hexanoyl-ACP:malonyl-[acyl-carrier-protein] C-acyltransferase (decarboxylating) | Malonyl-acyl-carrierprotein- + 2-methylbutyryl-ACP -> CO2 + ACP + 4-methyl-3-oxo-hexanoyl-ACP | cytosol | 2.3.1.0 | FPHI_RS06995 and FPHI_RS07015 | -
rxn05408_c0: 2-methylpropionyl-CoA:[acyl-carrier-protein] transferase | Isobutyryl-CoA + ACP <-> CoA + H+ + isobutyryl-ACP | cytosol | 2.3.1.0 | FPHI_RS07010 | -
rxn05409_c0: 2-methylpropionyl-ACP:malonyl-[acyl-carrier-protein] C-acyltransferase (decarboxylating) | Malonyl-acyl-carrierprotein- + isobutyryl-ACP -> CO2 + ACP + 4-methyl-3-oxo-pentanoyl-ACP | cytosol | 2.3.1.0 | FPHI_RS06995 and FPHI_RS07015 | -
rxn05452_c0: 14-methyl-hexa-decanoyl-ACP:[acyl-carrier-protein] transferase | CoA + 2 H+ + 14-methyl-hexa-decanoyl-ACP <-> fa12coa + ACP | cytosol | 2.3.1.0 | FPHI_RS07010 | -
rxn10215_c0: anteisoheptadecanoyl-1-acylglycerol-3-phosphate O-acyltransferase | fa12coa + 1-anteisoheptadecanoyl-sn-glycerol 3-phosphate -> CoA + H+ + 1,2-dianteisoheptadecanoyl-sn-glycerol 3-phosphate | cytosol | 2.3.1.51 | FPHI_RS03425 | -
rxn10254_c0: anteisoheptadecanoyl-Diacylglycerol kinase | ATP + 1,2-Dianteisoheptadecanoyl-sn-glycerol <-> ADP + 1,2-dianteisoheptadecanoyl-sn-glycerol 3-phosphate | cytosol | 2.7.1.107 | FPHI_RS03800 | -
rxn10221_c0: anteisoheptadecanoyl-phosphatidate cytidylyltransferase | CTP + 1,2-dianteisoheptadecanoyl-sn-glycerol 3-phosphate <-> PPi + H+ + CDP-1,2-dianteisoheptadecanoylglycerol | cytosol | 2.7.7.41 | FPHI_RS03040 | -
rxn10227_c0: anteisoheptadecanoyl-CDPdiacylglycerol-serine O-phosphatidyltransferase | L-Serine + CDP-1,2-dianteisoheptadecanoylglycerol -> CMP + 2 H+ + Dianteisoheptadecanoylphosphatidylserine | cytosol | 2.7.8.8 | FPHI_RS02410 | -
rxn10233_c0: anteisoheptadecanoyl-phosphatidylserine decarboxylase | 2 H+ + Dianteisoheptadecanoylphosphatidylserine <-> CO2 + Dianteisoheptadecanoylphosphatidylethanolamine | cytosol | 4.1.1.65 | FPHI_RS01845 | -
rxn10260_c0: anteisoheptadecanoyl-CDPdiacylglycerol:sn-glycerol-3-phosphate 3-phosphatidyltransferase | Glycerol-3-phosphate + CDP-1,2-dianteisoheptadecanoylglycerol <-> CMP + Dianteisoheptadecanoylphosphatidylglycerophosphate | cytosol | 2.7.8.5 | FPHI_RS03030 and FPHI_RS05790 | -
rxn10266_c0: anteisoheptadecanoyl-Phosphatidylglycerophosphate phosphohydrolase | H2O + Dianteisoheptadecanoylphosphatidylglycerophosphate -> Phosphate + H+ + Dianteisoheptadecanoylphosphatidylglycerol | cytosol | 3.1.3.27 | FPHI_RS02145 | -
rxn10206_c0: anteisoheptadecanoyl-glycerol-3-phosphate O-acyltransferase | Glycerol-3-phosphate + fa12coa -> CoA + 1-anteisoheptadecanoyl-sn-glycerol 3-phosphate | cytosol | 2.3.1.15 | FPHI_RS07020 and FPHI_RS07830 | -
rxn05451_c0: 12-methyl-tetra-decanoyl-ACP:[acyl-carrier-protein] transferase | CoA + 2 H+ + 12-methyl-tetra-decanoyl-ACP <-> fa4coa + ACP | cytosol | 2.3.1.0 | FPHI_RS07010 | -
rxn10209_c0: anteisopentadecanoyl-glycerol-3-phosphate O-acyltransferase | Glycerol-3-phosphate + fa4coa -> CoA + 1-anteisopentadecanoyl-sn-glycerol 3-phosphate | cytosol | 2.3.1.15 | FPHI_RS07020 and FPHI_RS07830 | -
rxn10218_c0: anteisopentadecanoyl-1-acylglycerol-3-phosphate O-acyltransferase | fa4coa + 1-anteisopentadecanoyl-sn-glycerol 3-phosphate -> CoA + H+ + 1,2-dianteisopentadecanoyl-sn-glycerol 3-phosphate | cytosol | 2.3.1.51 | FPHI_RS03425 | -
rxn10224_c0: anteisopentadecanoyl-phosphatidate cytidylyltransferase | CTP + 1,2-dianteisopentadecanoyl-sn-glycerol 3-phosphate <-> PPi + H+ + CDP-1,2-dianteisopentadecanoylglycerol | cytosol | 2.7.7.41 | FPHI_RS03040 | -
rxn10230_c0: anteisopentadecanoyl-CDPdiacylglycerol-serine O-phosphatidyltransferase | L-Serine + CDP-1,2-dianteisopentadecanoylglycerol -> CMP + 2 H+ + Dianteisopentadecanoylphosphatidylserine | cytosol | 2.7.8.8 | FPHI_RS02410 | -
rxn10236_c0: anteisopentadecanoyl-phosphatidylserine decarboxylase | 2 H+ + Dianteisopentadecanoylphosphatidylserine <-> CO2 + Dianteisopentadecanoylphosphatidylethanolamine | cytosol | 4.1.1.65 | FPHI_RS01845 | -
rxn10263_c0: anteisopentadecanoyl-CDPdiacylglycerol:sn-glycerol-3-phosphate 3-phosphatidyltransferase | Glycerol-3-phosphate + CDP-1,2-dianteisopentadecanoylglycerol <-> CMP + Dianteisopentadecanoylphosphatidylglycerophosphate | cytosol | 2.7.8.5 | FPHI_RS03030 and FPHI_RS05790 | -
rxn10269_c0: anteisopentadecanoyl-Phosphatidylglycerophosphate phosphohydrolase | H2O + Dianteisopentadecanoylphosphatidylglycerophosphate -> Phosphate + H+ + Dianteisopentadecanoylphosphatidylglycerol | cytosol | 3.1.3.27 | FPHI_RS02145 | -
rxn10257_c0: anteisopentadecanoyl-Diacylglycerol kinase | ATP + 1,2-Dianteisopentadecanoyl-sn-glycerol <-> ADP + 1,2-dianteisopentadecanoyl-sn-glycerol 3-phosphate | cytosol | 2.7.1.107 | FPHI_RS03800 | -
rxn05455_c0: 12-methyl-tridecanoyl-ACP:[acyl-carrier-protein] transferase | CoA + 2 H+ + 12-methyl-tridecanoyl-ACP <-> fa1coa + ACP | cytosol | 2.3.1.0 | FPHI_RS07010 | -
rxn10216_c0: isotetradecanoyl-1-acylglycerol-3-phosphate O-acyltransferase | fa1coa + 1-isotetradecanoyl-sn-glycerol 3-phosphate -> CoA + H+ + 1,2-diisotetradecanoyl-sn-glycerol 3-phosphate | cytosol | 2.3.1.51 | FPHI_RS03425 | -
rxn10222_c0: isotetradecanoyl-phosphatidate cytidylyltransferase | CTP + 1,2-diisotetradecanoyl-sn-glycerol 3-phosphate <-> PPi + H+ + CDP-1,2-diisotetradecanoylglycerol | cytosol | 2.7.7.41 | FPHI_RS03040 | -
rxn10228_c0: isotetradecanoyl-CDPdiacylglycerol-serine O-phosphatidyltransferase | L-Serine + CDP-1,2-diisotetradecanoylglycerol -> CMP + 2 H+ + Diisotetradecanoylphosphatidylserine | cytosol | 2.7.8.8 | FPHI_RS02410 | -
rxn10234_c0: isotetradecanoyl-phosphatidylserine decarboxylase | 2 H+ + Diisotetradecanoylphosphatidylserine <-> CO2 + Diisotetradecanoylphosphatidylethanolamine | cytosol | 4.1.1.65 | FPHI_RS01845 | -
rxn10261_c0: isotetradecanoyl-CDPdiacylglycerol:sn-glycerol-3-phosphate 3-phosphatidyltransferase | Glycerol-3-phosphate + CDP-1,2-diisotetradecanoylglycerol <-> CMP + Diisotetradecanoylphosphatidylglycerophosphate | cytosol | 2.7.8.5 | FPHI_RS03030 and FPHI_RS05790 | -
rxn10267_c0: isotetradecanoyl-Phosphatidylglycerophosphate phosphohydrolase | H2O + Diisotetradecanoylphosphatidylglycerophosphate -> Phosphate + H+ + Diisotetradecanoylphosphatidylglycerol | cytosol | 3.1.3.27 | FPHI_RS02145 | -
rxn10255_c0: isotetradecanoyl-Diacylglycerol kinase | ATP + 1,2-Diisotetradecanoyl-sn-glycerol <-> ADP + 1,2-diisotetradecanoyl-sn-glycerol 3-phosphate | cytosol | 2.7.1.107 | FPHI_RS03800 | -
rxn10207_c0: isotetradecanoyl-glycerol-3-phosphate O-acyltransferase | Glycerol-3-phosphate + fa1coa -> CoA + 1-isotetradecanoyl-sn-glycerol 3-phosphate | cytosol | 2.3.1.15 | FPHI_RS07020 and FPHI_RS07830 | -
rxn05454_c0: 15-methyl-hexa-decanoyl-ACP:[acyl-carrier-protein] transferase | CoA + 2 H+ + 15-methyl-hexa-decanoyl-ACP <-> fa11coa + ACP | cytosol | 2.3.1.0 | FPHI_RS07010 | -
rxn10205_c0: isoheptadecanoyl-glycerol-3-phosphate O-acyltransferase | Glycerol-3-phosphate + fa11coa -> CoA + 1-isoheptadecanoyl-sn-glycerol 3-phosphate | cytosol | 2.3.1.15 | FPHI_RS07020 and FPHI_RS07830 | -
rxn10214_c0: isoheptadecanoyl-1-acylglycerol-3-phosphate O-acyltransferase | fa11coa + 1-isoheptadecanoyl-sn-glycerol 3-phosphate -> CoA + H+ + 1,2-diisoheptadecanoyl-sn-glycerol 3-phosphate | cytosol | 2.3.1.51 | FPHI_RS03425 | -
rxn10253_c0: isoheptadecanoyl-Diacylglycerol kinase | ATP + 1,2-Diisoheptadecanoyl-sn-glycerol <-> ADP + 1,2-diisoheptadecanoyl-sn-glycerol 3-phosphate | cytosol | 2.7.1.107 | FPHI_RS03800 | -
rxn10220_c0: isoheptadecanoyl-phosphatidate cytidylyltransferase | CTP + 1,2-diisoheptadecanoyl-sn-glycerol 3-phosphate <-> PPi + H+ + CDP-1,2-diisoheptadecanoylglycerol | cytosol | 2.7.7.41 | FPHI_RS03040 | -
rxn10226_c0: isoheptadecanoyl-CDPdiacylglycerol-serine O-phosphatidyltransferase | L-Serine + CDP-1,2-diisoheptadecanoylglycerol -> CMP + 2 H+ + Diisoheptadecanoylphosphatidylserine | cytosol | 2.7.8.8 | FPHI_RS02410 | -
rxn10232_c0: isoheptadecanoyl-phosphatidylserine decarboxylase | 2 H+ + Diisoheptadecanoylphosphatidylserine <-> CO2 + Diisoheptadecanoylphosphatidylethanolamine | cytosol | 4.1.1.65 | FPHI_RS01845 | -
rxn10259_c0: isoheptadecanoyl-CDPdiacylglycerol:sn-glycerol-3-phosphate 3-phosphatidyltransferase | Glycerol-3-phosphate + CDP-1,2-diisoheptadecanoylglycerol <-> CMP + Diisoheptadecanoylphosphatidylglycerophosphate | cytosol | 2.7.8.5 | FPHI_RS03030 and FPHI_RS05790 | -
rxn10265_c0: isoheptadecanoyl-Phosphatidylglycerophosphate phosphohydrolase | H2O + Diisoheptadecanoylphosphatidylglycerophosphate -> Phosphate + H+ + Diisoheptadecanoylphosphatidylglycerol | cytosol | 3.1.3.27 | FPHI_RS02145 | -
rxn05383_c0: 3-methylbutanoyl-CoA:[acyl-carrier-protein] transferase | Isovaleryl-CoA + ACP <-> CoA + H+ + isovaleryl-ACP | cytosol | 2.3.1.0 | FPHI_RS07010 | -
rxn05384_c0: 3-methylbutanoyl-ACP:malonyl-[acyl-carrier-protein] C-acyltransferase (decarboxylating) | Malonyl-acyl-carrierprotein- + isovaleryl-ACP -> CO2 + ACP + 5-methyl-3-oxo-hexanoyl-ACP | cytosol | 2.3.1.0 | FPHI_RS06995 and FPHI_RS07015 | -
rxn12933_c0: [Acyl-carrier-protein] acetyltransferase | Lauroyl-CoA + ACP -> CoA + Dodecanoyl-ACP | cytosol | - | - | -
rxn05385_c0: 5-methyl-3-oxo-hexanoyl-ACP:NADP+ oxidoreductase | NADPH + H+ + 5-methyl-3-oxo-hexanoyl-ACP <-> NADP + 5-methyl-3-hydroxy-hexanoyl-ACP | cytosol | 1.1.1.0 | FPHI_RS07005 | -
rxn05386_c0: 5-methyl-3-hydroxy-hexanoyl-ACP hydro-lyase | 5-methyl-3-hydroxy-hexanoyl-ACP -> H2O + 5-methyl-trans-hex-2-enoyl-ACP | cytosol | 4.2.1.0 | - | -
rxn05439_c0: 5-methyl-trans-hex-2-enoyl-ACP:NAD+ oxidoreductase (A-specific) | NADH + H+ + 5-methyl-trans-hex-2-enoyl-ACP -> NAD + 5-methyl-hexanoyl-ACP | cytosol | 1.3.1.0 | FPHI_RS07595 | -
rxn05388_c0: 5-methyl-hexanoyl-ACP:malonyl-[acyl-carrier-protein] C-acyltransferase (decarboxylating) | Malonyl-acyl-carrierprotein- + 5-methyl-hexanoyl-ACP -> CO2 + ACP + 7-methyl-3-oxo-octanoyl-ACP | cytosol | 2.3.1.0 | FPHI_RS06995 and FPHI_RS07015 | -
rxn05389_c0: 7-methyl-3-oxo-octanoyl-ACP:NADP+ oxidoreductase | NADPH + H+ + 7-methyl-3-oxo-octanoyl-ACP <-> NADP + 7-methyl-3-hydroxy-octanoyl-ACP | cytosol | 1.1.1.0 | FPHI_RS07005 | -
rxn05390_c0: 7-methyl-3-hydroxy-octanoyl-ACP hydro-lyase | 7-methyl-3-hydroxy-octanoyl-ACP -> H2O + 7-methyl-trans-oct-2-enoyl-ACP | cytosol | 4.2.1.0 | - | -
rxn05440_c0: 7-methyl-trans-oct-2-enoyl-ACP:NAD+ oxidoreductase (A-specific) | NADH + H+ + 7-methyl-trans-oct-2-enoyl-ACP -> NAD + 7-methyl-octanoyl-ACP | cytosol | 1.3.1.0 | FPHI_RS07595 | -
rxn05392_c0: 7-methyl-octanoyl-ACP:malonyl-[acyl-carrier-protein] C-acyltransferase (decarboxylating) | Malonyl-acyl-carrierprotein- + 7-methyl-octanoyl-ACP -> CO2 + ACP + 9-methyl-3-oxo-decanoyl-ACP | cytosol | 2.3.1.0 | FPHI_RS06995 and FPHI_RS07015 | -
rxn05393_c0: 9-methyl-3-oxo-decanoyl-ACP:NADP+ oxidoreductase | NADPH + H+ + 9-methyl-3-oxo-decanoyl-ACP <-> NADP + 9-methyl-3-hydroxy-decanoyl-ACP | cytosol | 1.1.1.0 | FPHI_RS07005 | -
rxn05394_c0: 9-methyl-3-hydroxy-decanoyl-ACP hydro-lyase | 9-methyl-3-hydroxy-decanoyl-ACP -> H2O + 9-methyl-trans-dec-2-enoyl-ACP | cytosol | 4.2.1.0 | - | -
rxn05441_c0: 9-methyl-trans-dec-2-enoyl-ACP:NAD+ oxidoreductase (A-specific) | NADH + H+ + 9-methyl-trans-dec-2-enoyl-ACP -> NAD + 9-methyl-decanoyl-ACP | cytosol | 1.3.1.0 | FPHI_RS07595 | -
rxn05396_c0: 9-methyl-decanoyl-ACP:malonyl-[acyl-carrier-protein] C-acyltransferase (decarboxylating) | Malonyl-acyl-carrierprotein- + 9-methyl-decanoyl-ACP -> CO2 + ACP + 11-methyl-3-oxo-dodecanoyl-ACP | cytosol | 2.3.1.0 | FPHI_RS06995 and FPHI_RS07015 | -
rxn05397_c0: 11-methyl-3-oxo-dodecanoyl-ACP:NADP+ oxidoreductase | NADPH + H+ + 11-methyl-3-oxo-dodecanoyl-ACP <-> NADP + 11-methyl-3-hydroxy-dodecanoyl-ACP | cytosol | 1.1.1.0 | FPHI_RS07005 | -
rxn05398_c0: 11-methyl-3-hydroxy-dodecanoyl-ACP hydro-lyase | 11-methyl-3-hydroxy-dodecanoyl-ACP -> H2O + 11-methyl-trans-dodec-2-enoyl-ACP | cytosol | 4.2.1.0 | - | -
rxn05442_c0: 11-methyl-trans-dodec-2-enoyl-ACP:NAD+ oxidoreductase (A-specific) | NADH + H+ + 11-methyl-trans-dodec-2-enoyl-ACP -> NAD + 11-methyl-dodecanoyl-ACP | cytosol | 1.3.1.0 | FPHI_RS07595 | -
rxn05400_c0: 11-methyl-dodecanoyl-ACP:malonyl-[acyl-carrier-protein] C-acyltransferase (decarboxylating) | Malonyl-acyl-carrierprotein- + 11-methyl-dodecanoyl-ACP -> CO2 + ACP + 13-methyl-3-oxo-tetra-decanoyl-ACP | cytosol | 2.3.1.0 | FPHI_RS06995 and FPHI_RS07015 | -
rxn05401_c0: 13-methyl-3-oxo-tetra-decanoyl-ACP:NADP+ oxidoreductase | NADPH + H+ + 13-methyl-3-oxo-tetra-decanoyl-ACP <-> NADP + 13-methyl-3-hydroxy-tetra-decanoyl-ACP | cytosol | 1.1.1.0 | FPHI_RS07005 | -
rxn05402_c0: 13-methyl-3-hydroxy-tetra-decanoyl-ACP hydro-lyase | 13-methyl-3-hydroxy-tetra-decanoyl-ACP -> H2O + 13-methyl-trans-tetra-dec-2-enoyl-ACP | cytosol | 4.2.1.0 | - | -
rxn05443_c0: 13-methyl-trans-tetra-dec-2-enoyl-ACP:NAD+ oxidoreductase (A-specific) | NADH + H+ + 13-methyl-trans-tetra-dec-2-enoyl-ACP -> NAD + 13-methyl-tetra-decanoyl-ACP | cytosol | 1.3.1.0 | FPHI_RS07595 | -
rxn05404_c0: 13-methyl-tetra-decanoyl-ACP:malonyl-[acyl-carrier-protein] C-acyltransferase (decarboxylating) | Malonyl-acyl-carrierprotein- + 13-methyl-tetra-decanoyl-ACP -> CO2 + ACP + 15-methyl-3-oxo-hexa-decanoyl-ACP | cytosol | 2.3.1.0 | FPHI_RS06995 and FPHI_RS07015 | -
rxn05405_c0: 15-methyl-3-oxo-hexa-decanoyl-ACP:NADP+ oxidoreductase | NADPH + H+ + 15-methyl-3-oxo-hexa-decanoyl-ACP <-> NADP + 15-methyl-3-hydroxy-hexa-decanoyl-ACP | cytosol | 1.1.1.0 | FPHI_RS07005 | -
rxn05406_c0: 15-methyl-3-hydroxy-hexa-decanoyl-ACP hydro-lyase | 15-methyl-3-hydroxy-hexa-decanoyl-ACP -> H2O + 15-methyl-trans-hexa-dec-2-enoyl-ACP | cytosol | 4.2.1.0 | - | -
rxn05444_c0: 15-methyl-trans-hexa-dec-2-enoyl-ACP:NAD+ oxidoreductase (A-specific) | NADH + H+ + 15-methyl-trans-hexa-dec-2-enoyl-ACP -> NAD + 15-methyl-hexa-decanoyl-ACP | cytosol | 1.3.1.0 | FPHI_RS07595 | -
rxn05410_c0: 4-methyl-3-oxo-pentanoyl-ACP:NADP+ oxidoreductase | NADPH + H+ + 4-methyl-3-oxo-pentanoyl-ACP <-> NADP + 4-methyl-3-hydroxy-pentanoyl-ACP | cytosol | 1.1.1.0 | FPHI_RS07005 | -